NAD metabolism in Eggerthella lenta
Subsystem of Eggerthella_lenta_DSM15644 (turnbaughlab/2022_Elenta_metabolicReconstructions), a genome-scale metabolic model of Eggerthella lenta. It holds 13 reactions and 20 genes.

reaction | equation | compartment | EC | gene rule | PMID
NAD Kinase | ATP + NAD+ -> ADP + H+ + NADP+ | cytosol | 2.7.1.23 | Eggerthella_lenta_DSM15644.CDS.2393_CDS or Eggerthella_lenta_DSM15644.CDS.2393 | -
NAD kinase (dTTP) | dTTP + NAD+ -> dTDP + H+ + NADP+ | cytosol | 2.7.1.23 | Eggerthella_lenta_DSM15644.CDS.2393_CDS or Eggerthella_lenta_DSM15644.CDS.2393 | -
nicotinamide-nucleotide adenylyltransferase | ATP + H+ + NMN -> NAD+ + Diphosphate | cytosol | 2.7.7.1, 2.7.7.18 | Eggerthella_lenta_DSM15644.CDS.493_CDS or Eggerthella_lenta_DSM15644.CDS.493 | -
NMN phosphatase | ADP + H+ + NMN -> ATP + N-Ribosylnicotinamide | cytosol | - | Eggerthella_lenta_DSM15644.CDS.2431_CDS or Eggerthella_lenta_DSM15644.CDS.2431 | -
Purine-Nucleoside Phosphorylase | phosphate + N-Ribosylnicotinamide <-> H+ + Nicotinamide + alpha-D-Ribose 1-phosphate | cytosol | 2.4.2, 2.4.2.1 | Eggerthella_lenta_DSM15644.CDS.798 or Eggerthella_lenta_DSM15644.CDS.798_CDS | -
nicotinamidase | H2O + Nicotinamide -> Nicotinate + Ammonium | cytosol | 3.5.1.19 | Eggerthella_lenta_DSM15644.CDS.1193_CDS or Eggerthella_lenta_DSM15644.CDS.2030 or Eggerthella_lenta_DSM15644.CDS.1193 or Eggerthella_lenta_DSM15644.CDS.2030_CDS | -
NAPRTase | H+ + Nicotinate + 5-Phospho-alpha-D-ribose 1-diphosphate -> Nicotinate D-ribonucleotide + Diphosphate | cytosol | 2.4.2.11 | Eggerthella_lenta_DSM15644.CDS.2979_CDS or Eggerthella_lenta_DSM15644.CDS.2979 | -
Nicotinate-Nucleotide Adenylyltransferase | ATP + H+ + Nicotinate D-ribonucleotide -> Deamino-NAD+ + Diphosphate | cytosol | 2.7.7.1, 2.7.7.18 | (Eggerthella_lenta_DSM15644.CDS.493_CDS or Eggerthella_lenta_DSM15644.CDS.493) or (Eggerthella_lenta_DSM15644.CDS.493_CDS or Eggerthella_lenta_DSM15644.CDS.493) | -
NAD synthase (nh3) | ATP + Deamino-NAD+ + Ammonium -> AMP + H+ + NAD+ + Diphosphate | cytosol | 6.3.1.5, 6.3.5.1 | Eggerthella_lenta_DSM15644.CDS.3126 or Eggerthella_lenta_DSM15644.CDS.3126_CDS | -
Nicotinate-nucleotide dimethylbenzimidazole phosphoribosyltransferase | 5,6-Dimethylbenzimidazole + Nicotinate D-ribonucleotide -> N1-(5-Phospho-alpha-D-ribosyl)-5,6-dimethylbenzimidazole + H+ + Nicotinate | cytosol | 2.4.2.21 | - | -
nucleotide phosphatase | H+ + Nicotinate + alpha-D-Ribose 1-phosphate <-> Nicotinate D-ribonucleoside + phosphate | cytosol | 2.4.2.1 | Eggerthella_lenta_DSM15644.CDS.798 or Eggerthella_lenta_DSM15644.CDS.798_CDS | -
Nicotinate D-Ribonucleotide Phosphohydrolase | H2O + Nicotinate D-ribonucleotide -> Nicotinate D-ribonucleoside + phosphate | cytosol | 3.1.3.-, 3.1.3.5 | Eggerthella_lenta_DSM15644.CDS.2010_CDS or Eggerthella_lenta_DSM15644.CDS.2010 | -
Nicotinate-Nucleotide Diphosphorylase (Carboxylating) | 2 H+ + 5-Phospho-alpha-D-ribose 1-diphosphate + quinolinate(2-) -> CO2 + Nicotinate D-ribonucleotide + Diphosphate | cytosol | 2.4.2.19 | Eggerthella_lenta_DSM15644.CDS.1406 or Eggerthella_lenta_DSM15644.CDS.1406_CDS | -

Genes: Eggerthella_lenta_DSM15644.CDS.2393_CDS, Eggerthella_lenta_DSM15644.CDS.2393, Eggerthella_lenta_DSM15644.CDS.3126, Eggerthella_lenta_DSM15644.CDS.3126_CDS, Eggerthella_lenta_DSM15644.CDS.2979_CDS, Eggerthella_lenta_DSM15644.CDS.2979, Eggerthella_lenta_DSM15644.CDS.493_CDS, Eggerthella_lenta_DSM15644.CDS.493, Eggerthella_lenta_DSM15644.CDS.2431_CDS, Eggerthella_lenta_DSM15644.CDS.2431, Eggerthella_lenta_DSM15644.CDS.1193_CDS, Eggerthella_lenta_DSM15644.CDS.2030, Eggerthella_lenta_DSM15644.CDS.1193, Eggerthella_lenta_DSM15644.CDS.2030_CDS, Eggerthella_lenta_DSM15644.CDS.1406, Eggerthella_lenta_DSM15644.CDS.1406_CDS, Eggerthella_lenta_DSM15644.CDS.798, Eggerthella_lenta_DSM15644.CDS.798_CDS, Eggerthella_lenta_DSM15644.CDS.2010_CDS, Eggerthella_lenta_DSM15644.CDS.2010